One subsystem of 85963.7 (emmamglass/Bacterial_Pathogens_GENRE_Database), a genome-scale metabolic model of Helicobacter pylori J99: 4 reactions and 4 genes.
The model file names no subsystems; reactions are grouped by the subsystem or pathway that their identifiers have in BiGG, VMH, KEGG or MetaCyc, so a group may be only a fragment of its pathway.
Identifiers like hpp:HPP12_0771 are KEGG genes, often of other species, which seem to stand in for this genome's matching genes.

reaction | equation | compartment | EC | gene rule | PMID
5-Formyltetrahydrofolate Cyclo-Ligase | 5-Formyltetrahydrofolate + ATP => 5-10-Methenyltetrahydrofolate + ADP + Phosphate | cytosol | 6.3.3.2 | hpp:HPP12_0771 | -
Methenyltetrahydrofolate Cyclohydrolase | H+ + 10-Formyltetrahydrofolate <=> H2O + 5-10-Methenyltetrahydrofolate | cytosol | 3.5.4.9 | hpj:jhp_0524 | -
Methylenetetrahydrofolate Dehydrogenase (Nadp+) | NADPH + 5-10-Methenyltetrahydrofolate <=> NADP + 5-10-Methylenetetrahydrofolate | cytosol | 1.5.1.5 | hpj:jhp_0524 | -
10-Formyltetrahydrofolate:L-methionyl-tRNA N-formyltransferase | L-Methionyl-tRNA + 10-Formyltetrahydrofolate <=> N-Formylmethionyl-tRNA + H+ + Tetrahydrofolate | cytosol | 2.1.2.9 | hpj:jhp_1069 or exm:U719_10860 | -

Subsystem: One carbon pool by folate